Phospholipid Biosynthesis in Saccharomyces cerevisiae S288C
Subsystem of lgmodiMM904_NADcorrected_1127_MTHFDi (tlawrence3/Tasmanian-Devil), a genome-scale metabolic model of Saccharomyces cerevisiae S288C. It holds 24 reactions and 23 genes.
The model file names no subsystems; reactions are grouped by the subsystem or pathway that their identifiers have in BiGG, VMH, KEGG or MetaCyc, so a group may be only a fragment of its pathway.

1. CDP Diacylglycerol synthetase  yeast specific  mitochondrial (DASYNm_SC)
   CTP + H + Phosphatidate yeast specific <-> CDPdiacylglycerol yeast specific + Diphosphate  (mitochondrion)
   Genes: CDS1

2. Phosphatidylserine synthase  yeast specific  mitochondrial (PSERSm_SC)
   CDPdiacylglycerol yeast specific + L_Serine <-> CMP + H + phosphatidylserine yeast specific  (mitochondrion)
   Genes: CHO1

3. Phosphatidylserine decarboxylase  yeast specific  mitochondrial (PSERDm_SC)
   H + phosphatidylserine yeast specific -> CO2 + phosphatidylethanolamine yeast specific  (mitochondrion)
   Genes: PSD1

4. Glycerol 3 phosphate acyltransferase  glycerol 3 phosphate   yeast specific (GAT1_SC)
   0.02 Decanoyl CoA n C100CoA + 0.06 Dodecanoyl CoA n C120CoA + Glycerol 3 phosphate + 0.17 Hexadecenoyl CoA n C161CoA + 0.09 Octadecynoyl CoA n C182CoA + 0.24 Octadecenoyl CoA n C181CoA + 0.27 Palmitoyl CoA n C160CoA + 0.05 Stearoyl CoA n C180CoA + 0.1 Tetradecanoyl CoA n C140CoA -> 1 Acyl sn glycerol 3 phosphate + Coenzyme_A  (cytosol)
   Genes: GPT2 or SCT1

5. 1 Acyl glycerol 3 phosphate acyltransferase  yeast specific (AGAT_SC)
   1 Acyl sn glycerol 3 phosphate + 0.02 Decanoyl CoA n C100CoA + 0.06 Dodecanoyl CoA n C120CoA + 0.17 Hexadecenoyl CoA n C161CoA + 0.09 Octadecynoyl CoA n C182CoA + 0.24 Octadecenoyl CoA n C181CoA + 0.27 Palmitoyl CoA n C160CoA + 0.05 Stearoyl CoA n C180CoA + 0.1 Tetradecanoyl CoA n C140CoA -> Coenzyme_A + Phosphatidate yeast specific  (cytosol)
   Genes: SLC1

6. Diacylglycerol pyrophosphate phosphatase  yeast specific (DAGPYP_SC)
   H2O + Phosphatidate yeast specific -> 1 2 Diacylglycerol yeast specific + Phosphate  (cytosol)
   Genes: LPP1 or DPP1

7. Diacylglycerol cholinephosphotransferase  yeast specific (DAGCPT_SC)
   1 2 Diacylglycerol yeast specific + CDPcholine -> CMP + H + Phosphatidylcholine yeast specific  (cytosol)
   Genes: CPT1 or EPT1

8. Ethanolaminephosphotransferase  yeast specific (ETHAPT_SC)
   1 2 Diacylglycerol yeast specific + CDPethanolamine <-> CMP + H + phosphatidylethanolamine yeast specific  (cytosol)
   Genes: EPT1

9. Phosphatidylethanolamine N methyltransferase  yeast specific (PETOHM_SC)
   S Adenosyl L methionine + phosphatidylethanolamine yeast specific -> S Adenosyl L homocysteine + H + Phosphatidyl N methylethanolamine yeast specific  (cytosol)
   Genes: CHO2

10. Methylene fatty acyl phospholipid synthase  yeast specific (MFAPS_SC)
   S Adenosyl L methionine + Phosphatidyl N methylethanolamine yeast specific -> S Adenosyl L homocysteine + H + Phosphatidyl N dimethylethanolamine  (cytosol)
   Genes: OPI3

11. Phosphatidyl N methylethanolamine N methyltransferase  yeast specific (PMETM_SC)
   S Adenosyl L methionine + Phosphatidyl N dimethylethanolamine -> S Adenosyl L homocysteine + H + Phosphatidylcholine yeast specific  (cytosol)
   Genes: OPI3

12. CDP Diacylglycerol synthetase  yeast specific (DASYN_SC)
   CTP + H + Phosphatidate yeast specific <-> CDPdiacylglycerol yeast specific + Diphosphate  (cytosol)
   Genes: CDS1

13. Phosphatidylinositol synthase  yeast specific (PINOS_SC)
   CDPdiacylglycerol yeast specific + myo_Inositol -> CMP + H + phosphatidyl 1D myo inositol yeast specific  (cytosol)
   Genes: PIS1

14. Phosphatidylserine synthase  yeast specific (PSERS_SC)
   CDPdiacylglycerol yeast specific + L_Serine <-> CMP + H + phosphatidylserine yeast specific  (cytosol)
   Genes: CHO1

15. Phosphatidate kinase  yeast specific (PAK_SC)
   ATP + Phosphatidate yeast specific -> ADP + diacylglycerol pyrophosphate yeast specific  (cytosol)

16. Lipid phosphate phosphatase  yeast specific (LPP_SC)
   diacylglycerol pyrophosphate yeast specific + H2O -> H + Phosphatidate yeast specific + Phosphate  (cytosol)
   Genes: DPP1 or LPP1

17. Glycerol 3 phosphate acyltransferase  glycerone phosphate   yeast specific (GAT2_SC)
   0.02 Decanoyl CoA n C100CoA + 0.06 Dodecanoyl CoA n C120CoA + Dihydroxyacetone_phosphate + 0.17 Hexadecenoyl CoA n C161CoA + 0.09 Octadecynoyl CoA n C182CoA + 0.24 Octadecenoyl CoA n C181CoA + 0.27 Palmitoyl CoA n C160CoA + 0.05 Stearoyl CoA n C180CoA + 0.1 Tetradecanoyl CoA n C140CoA -> 1 Acyl glycerone 3 phosphate yeast specific + Coenzyme_A  (cytosol)
   Genes: GPT2 or SCT1

18. Acyldihydroxyacetonephosphate reductase  yeast specific (ADHAPR_SC)
   1 Acyl glycerone 3 phosphate yeast specific + H + Nicotinamide adenine dinucleotide phosphate reduced -> 1 Acyl sn glycerol 3 phosphate + NADP+  (cytosol)
   Genes: AYR1

19. Lyso phosphatidylcholine acyltransferase acyltransferase  yeast specific (LPCAT_SC)
   1 Acyl sn glycerol 3 phosphocholine yeast specific + 0.02 Decanoyl CoA n C100CoA + 0.06 Dodecanoyl CoA n C120CoA + 0.17 Hexadecenoyl CoA n C161CoA + 0.09 Octadecynoyl CoA n C182CoA + 0.24 Octadecenoyl CoA n C181CoA + 0.27 Palmitoyl CoA n C160CoA + 0.05 Stearoyl CoA n C180CoA + 0.1 Tetradecanoyl CoA n C140CoA -> Coenzyme_A + Phosphatidylcholine yeast specific  (cytosol)
   Genes: TAZ1

20. Phosphatidylserine decarboxylase  yeast specific  vacuolar (PSERDv_SC)
   H + phosphatidylserine yeast specific -> CO2 + phosphatidylethanolamine yeast specific  (vacuole)
   Genes: PSD2

21. 1 phosphatidylinositol 3 5 bisphosphate 5 phosphatase  yeast specific (PI35BP5P_SC)
   H2O + 1 Phosphatidyl D myo inositol 3 5 bisphosphate yeast specific -> Phosphate + phosphatidyl 1D myo 3 inositol yeast specific  (cytosol)
   Genes: INP52 or INP53 or SAC1

22. Phosphatidylinositol 3 phosphate 5 kinase  yeast specfic (PI3P5K_SC)
   ATP + phosphatidyl 1D myo 3 inositol yeast specific -> ADP + H + 1 Phosphatidyl D myo inositol 3 5 bisphosphate yeast specific  (cytosol)
   Genes: FAB1

23. 1 phosphatidylinositol 4 5 bisphosphate 5 phosphatase  yeast specific (PI45BP5P_SC)
   H2O + 1 Phosphatidyl D myo inositol 4 5 bisphosphate yeast specific -> Phosphate + phosphatidyl 1D myo 4 inositol yeast specific  (cytosol)
   Genes: INP52 or INP53 or INP54 or INP51

24. Phosphatidylinositol 4 phosphate 5 kinase  yeast specfic (PI4P5K_SC)
   ATP + phosphatidyl 1D myo 4 inositol yeast specific -> ADP + H + 1 Phosphatidyl D myo inositol 4 5 bisphosphate yeast specific  (cytosol)
   Genes: MSS4

Genes: AYR1, SLC1, CPT1, EPT1, LPP1, DPP1, CDS1, GPT2, SCT1, TAZ1, OPI3, CHO2, INP52, INP53, SAC1, FAB1, INP54, INP51, MSS4, PIS1, PSD1, PSD2, CHO1